lipid IVA biosynthesis (2,3-diamino-2,3-dideoxy-D-glucopyranose-containing) in an organism or community that the file does not name
Subsystem of GCA_002959915.1 (dienerlab/2026_strain_course), a genome-scale metabolic model of an organism or community that the file does not name. It holds 3 reactions and 3 genes.

reaction | equation | compartment | EC | gene rule | PMID
UDP-3-O-[(3R)-3-hydroxymyristoyl]-N-acetylglucosamine amidohydrolase | H2O + UDP-3-O-(beta-hydroxymyristoyl)-N-acetylglucosamine <-> Acetate + UDP-3-O-(beta-hydroxymyristoyl)-D-glucosamine | cytosol | 3.5.1.108 | PPDE01000011_1_67 | -
UDP-2,3-bis(3-hydroxytetradecanoyl)glucosamine:2,3-bis-(3-hydroxytetradecanoyl)-alpha-D-glucosaminyl-1-phosphate 2,3-bis(3-hydroxytetradecanoyl)-glucosaminyltransferase | UDP-2,3-bis(3-hydroxytetradecanoyl)glucosamine + Lipid X <-> UDP + Lipid A disaccharide | cytosol | 2.4.1.182 | PPDE01000011_1_63 | -
ATP:2,3,2',3'-tetrakis(3-hydroxytetradecanoyl)-D-glucosaminyl-beta-D-1,6-glucosaminyl-alpha-phosphate 4-O'-phosphotransferase | ATP + Lipid A disaccharide -> H+ + ADP + Lipid IV(A) | cytosol | 2.7.1.130 | PPDE01000011_1_60 | -

Genes: PPDE01000011_1_67, PPDE01000011_1_63, PPDE01000011_1_60